Glycolysis / Gluconeogenesis in Chlamydia trachomatis D/SotonD6
Subsystem of Path2Models BMID000000142357, a genome-scale metabolic model of Chlamydia trachomatis D/SotonD6. It holds 27 reactions and 31 genes.
The model assigns no subsystems; reactions are grouped by the KEGG pathway of their KEGG reaction, so a group may be only a fragment of its pathway. Arrows are two-way because the pipeline did not curate directions.

reaction | equation | compartment | EC | gene rule | PMID
D-glyceraldehyde-3-phosphate:NAD+ oxidoreductase (phosphorylating) | H(+) + NADH(2-) + 3-phosphonato-D-glyceroyl phosphate(4-) <-> D-glyceraldehyde 3-phosphate + NAD(+) + phosphate | intracellular | 1.2.1.12, 1.2.1.13, 1.2.1.59 | SOTOND6_00536 | -
D-glyceraldehyde-3-phosphate aldose-ketose-isomerase | glycerone phosphate <-> D-glyceraldehyde 3-phosphate | intracellular | 5.3.1.1 | SOTOND6_00342 or MetaCyc_GJU4_346_MONOMER | -
D-glyceraldehyde-3-phosphate:NADP+ oxidoreductase (phosphorylating) | H(+) + 3-phosphonato-D-glyceroyl phosphate(4-) + NADPH <-> NADP(+) + D-glyceraldehyde 3-phosphate + phosphate | intracellular | 1.2.1.13, 1.2.1.59 | SOTOND6_00536 or MetaCyc_GJU4_536_MONOMER | -
D-fructose-1,6-bisphosphate D-glyceraldehyde-3-phosphate-lyase (glycerone-phosphate-forming) | D-fructofuranose 1,6-bisphosphate(4-) <-> D-glyceraldehyde 3-phosphate + glycerone phosphate | intracellular | 4.1.2.13 | MetaCyc_GJU4_226_MONOMER | -
D-glyceraldehyde 3-phosphate:NADP+ oxidoreductase | H2O + NADP(+) + D-glyceraldehyde 3-phosphate <-> 2 H(+) + 3-phospho-D-glycerate + NADPH | intracellular | 1.2.1.9 | MetaCyc_GJU4_536_MONOMER | -
2-Phospho-D-glycerate 2,3-phosphomutase | 3-phospho-D-glycerate <-> 2-phospho-D-glycerate | intracellular | 5.4.2.1, 5.4.2.4 | SOTOND6_00767 or MetaCyc_GJU4_763_MONOMER | -
2-phospho-D-glycerate hydro-lyase (phosphoenolpyruvate-forming) | H2O + phosphoenolpyruvate <-> 2-phospho-D-glycerate | intracellular | 4.2.1.11 | SOTOND6_00620 or MetaCyc_GJU4_618_MONOMER | -
ATP:3-phospho-D-glycerate 1-phosphotransferase | 3-phosphonato-D-glyceroyl phosphate(4-) + ADP <-> 3-phospho-D-glycerate + ATP | intracellular | 2.7.2.3 | SOTOND6_00737 or MetaCyc_GJU4_733_MONOMER | -
enzyme N6-(dihydrolipoyl)lysine:NAD+ oxidoreductase | H(+) + NADH(2-) + Enzyme N6-(lipoyl)lysine <-> dihydrolipoylprotein + NAD(+) | intracellular | 1.8.1.4 | SOTOND6_00590 or SOTOND6_00056 or SOTOND6_00057 or SOTOND6_00419 or SOTOND6_00356 or SOTOND6_00254 or SOTOND6_00255 or SOTOND6_00256 | -
acetyl-CoA:enzyme N6-(dihydrolipoyl)lysine S-acetyltransferase | dihydrolipoylprotein + acetyl-CoA(4-) <-> CoA + [Dihydrolipoyllysine-residue acetyltransferase] S-acetyldihydrolipoyllysine | intracellular | 2.3.1.12 | SOTOND6_00256 or SOTOND6_00254 or SOTOND6_00255 or SOTOND6_00590 | -
R03270 | H(+) + [Dihydrolipoyllysine-residue acetyltransferase] S-acetyldihydrolipoyllysine + Thiamine diphosphate <-> 2-Hydroxyethyl-ThPP + Enzyme N6-(lipoyl)lysine | intracellular | 1.2.4.1 | SOTOND6_00254 or SOTOND6_00255 or SOTOND6_00256 or SOTOND6_00590 | -
pyruvate:thiamin diphosphate acetaldehydetransferase (decarboxylating) | H(+) + H(+) + pyruvate + Thiamine diphosphate <-> CO(2) + 2-Hydroxyethyl-ThPP | intracellular | 1.2.4.1, 2.2.1.6, 4.1.1.1 | SOTOND6_00254 or SOTOND6_00255 or SOTOND6_00256 or SOTOND6_00590 or MetaCyc_GJU4_259_MONOMER or MetaCyc_GJU4_260_MONOMER or MetaCyc_GJU4_261_MONOMER | -
GTP:oxaloacetate carboxy-lyase (adding GTP;phosphoenolpyruvate-forming) | H(+) + oxaloacetate + GTP <-> CO(2) + GDP(2-) + phosphoenolpyruvate | intracellular | 4.1.1.32 | SOTOND6_00755 or MetaCyc_GJU4_751_MONOMER | -
ITP:oxaloacetate carboxy-lyase (adding ITP; phosphoenolpyruvate-forming) | H(+) + CO(2) + phosphoenolpyruvate + IDP <-> ITP(3-) + oxaloacetate | intracellular | 4.1.1.32, 4.1.1.49 | SOTOND6_00755 | -
ATP:oxaloacetate carboxy-lyase (transphosphorylating;phosphoenolpyruvate-forming) | CO(2) + ADP + phosphoenolpyruvate <-> ATP + oxaloacetate | intracellular | 4.1.1.49 | SOTOND6_00755 or MetaCyc_GJU4_751_MONOMER | -
pyruvate:ferredoxin 2-oxidoreductase (CoA-acetylating) | H(+) + CO(2) + reduced ferredoxin + acetyl-CoA(4-) <-> CoA + oxidized ferredoxin + pyruvate | intracellular | 1.2.7.-, 1.2.7.1 | SOTOND6_00254 or SOTOND6_00255 or SOTOND6_00256 or SOTOND6_00590 | -
ATP:pyruvate 2-O-phosphotransferase | pyruvate + ATP <-> H(+) + ADP + phosphoenolpyruvate | intracellular | 2.7.1.40 | SOTOND6_00347 or SOTOND6_00530 or MetaCyc_GJU4_351_MONOMER | -
(S)-Lactate:NAD+ oxidoreductase | H(+) + NADH(2-) + pyruvate <-> (S)-lactate + NAD(+) | intracellular | 1.1.1.27 | - | -
ATP:D-fructose-6-phosphate 1-phosphotransferase | H(+) + D-fructofuranose 1,6-bisphosphate(4-) + ADP <-> ATP + beta-D-fructofuranose 6-phosphate(2-) | intracellular | 2.7.1.11 | SOTOND6_00210 | -
alpha-D-Glucose 6-phosphate ketol-isomerase | beta-D-fructofuranose 6-phosphate(2-) <-> alpha-D-glucose 6-phosphate(2-) | intracellular | 5.3.1.9 | SOTOND6_00396 or MetaCyc_GJU4_399_MONOMER | -
alpha-D-Glucose 6-phosphate ketol-isomerase | alpha-D-glucose 6-phosphate(2-) <-> beta-D-glucose 6-phosphate(2-) | intracellular | 5.1.3.15, 5.3.1.9 | SOTOND6_00396 | -
D-glucose-6-phosphate aldose-ketose-isomerase | beta-D-fructofuranose 6-phosphate(2-) <-> beta-D-glucose 6-phosphate(2-) | intracellular | 5.3.1.9 | SOTOND6_00396 or MetaCyc_GJU4_399_MONOMER | -
ATP:beta-D-glucose 6-phosphotransferase | H(+) + beta-D-glucose 6-phosphate(2-) + ADP <-> beta-D-glucose + ATP | intracellular | 2.7.1.1, 2.7.1.2 | - | -
D-glucose 1-epimerase | beta-D-glucose <-> alpha-D-glucose | intracellular | 5.1.3.3 | - | -
alpha-D-Glucose 1-phosphate 1,6-phosphomutase | alpha-D-glucose 6-phosphate(2-) <-> alpha-D-glucose 1-phosphate(2-) | intracellular | 5.4.2.10, 5.4.2.2, 5.4.2.5, 5.4.2.6, 5.4.2.8 | MetaCyc_GJU4_309_MONOMER | -
D-Fructose-1,6-bisphosphate 1-phosphohydrolase | H2O + D-fructofuranose 1,6-bisphosphate(4-) <-> beta-D-fructofuranose 6-phosphate(2-) + phosphate | intracellular | 3.1.3.11 | SOTOND6_00210 | -
ADP:D-fructose-6-phosphate 1-phosphotransferase | H(+) + AMP + D-fructofuranose 1,6-bisphosphate(4-) <-> ADP + beta-D-fructofuranose 6-phosphate(2-) | intracellular | 2.7.1.146 | SOTOND6_00210 | -

Genes: SOTOND6_00254, SOTOND6_00255, SOTOND6_00256, SOTOND6_00590, MetaCyc_GJU4_259_MONOMER, MetaCyc_GJU4_260_MONOMER, MetaCyc_GJU4_261_MONOMER, SOTOND6_00347, SOTOND6_00530, MetaCyc_GJU4_351_MONOMER, SOTOND6_00620, MetaCyc_GJU4_618_MONOMER, SOTOND6_00767, MetaCyc_GJU4_763_MONOMER, SOTOND6_00536, SOTOND6_00342, MetaCyc_GJU4_346_MONOMER, SOTOND6_00210, SOTOND6_00396, MetaCyc_GJU4_399_MONOMER, SOTOND6_00056, SOTOND6_00057, SOTOND6_00419, SOTOND6_00356, SOTOND6_00737, MetaCyc_GJU4_733_MONOMER, SOTOND6_00755, MetaCyc_GJU4_751_MONOMER, MetaCyc_GJU4_536_MONOMER, MetaCyc_GJU4_309_MONOMER, MetaCyc_GJU4_226_MONOMER